One subsystem of SRR9205543.asm1 (Gibbons-Lab/2021_microbiome_course_data), a genome-scale metabolic model of an organism or community that the file does not name: 7 reactions and 8 genes.
The model file names no subsystems; reactions are grouped by the subsystem or pathway that their identifiers have in BiGG, VMH, KEGG or MetaCyc, so a group may be only a fragment of its pathway.

- ATP + D-Galactose => ADP + D-Galactose 6-phosphate + H+ in the cytosol. A6PAG, no gene assigned.
- CTP + D-Fructose 6-phosphate => CDP + D-Fructose 1,6-bisphosphate + H+ in the cytosol. CD6P, encoded by k141_74_259.
- D-Fructose 1-phosphate <=> Dihydroxyacetone phosphate + D-Glyceraldehyde in the cytosol. D Fructose 1 phosphate D glyceraldehyde 3 phosphate lyase (EC 4.1.2.13), encoded by k141_71_42. Rhea 30851, 30852; KEGG R02568; MetaNetX MNXR99460.
- D-Fructose 6-phosphate + ITP => D-Fructose 1,6-bisphosphate + H+ + IDP in the cytosol. ID6P, encoded by k141_74_259.
- GTP + H+ + D-Mannose 1-phosphate => GDP-D-mannose + Diphosphate in the cytosol. Mannose 1 phosphate guanylyltransferase (EC 2.7.7.13), encoded by k141_11_35 or k141_23_162 or k141_50_72 or k141_74_182. Rhea 15229, 15230; KEGG R00885; MetaNetX MNXR101375.
- NAD+ + D-Sorbitol => D-Fructose + H+ + NADH in the cytosol. D sorbitol dehydrogenase  D fructose producing (EC 1.1.1.14, 1.1.1.15), encoded by k141_23_61 or k141_65_81. Rhea 33031, 33032; KEGG R00875; MetaNetX MNXR104283.
- D-Fructose 6-phosphate + UTP => D-Fructose 1,6-bisphosphate + H+ + UDP in the cytosol. UTP:D-fructose-6-phosphate 1-phosphotransferase EC:2.7.1.11, encoded by k141_74_259. MetaNetX MNXR105312.

Genes: k141_74_259, k141_71_42, k141_11_35, k141_23_162, k141_50_72, k141_74_182, k141_23_61, k141_65_81

Subsystem: Fructose and mannose metabolism